One subsystem of Methylococcus_capsulatus_Bath-GEM_v1.0 (Riemer1818/cattlelyst_models_2021), a genome-scale metabolic model of Methylococcus capsulatus str. Bath: 16 reactions and 15 genes.
The model file names no subsystems; reactions are grouped by the subsystem or pathway that their identifiers have in BiGG, VMH, KEGG or MetaCyc, so a group may be only a fragment of its pathway.

1. Arabinose-5-phosphate isomerase, EC 5.3.1.13
   D-ribulose 5-phosphate(2-) ⇌ D-arabinose 5-phosphate  (cytosol)
   Genes: MCA_RS03670 [MCA0746]

2. Glycerol-3-phosphate dehydrogenase (NADP), EC 1.1.1.94
   glycerone phosphate + H(+) + NADPH → sn-glycerol 3-phosphate(2-) + NADP(+)  (cytosol)
   Genes: MCA_RS12450 [MCA2538]

3. Glucosamine-6-phosphate deaminase, EC 3.5.99.6
   2-ammonio-2-deoxy-D-glucopyranose 6-phosphate(1-) + H2O → beta-D-fructofuranose 6-phosphate(2-) + Ammonium  (cytosol)
   Genes: MCA_RS07990 [MCA1627] or glmS [MCA0015]

4. Mannose-6-phosphate isomerase, EC 5.3.1.8
   beta-D-fructofuranose 6-phosphate(2-) → D-mannopyranose 6-phosphate(2-)  (cytosol)
   Genes: MCA_RS09945 [MCA2033]

5. Phosphomannomutase, EC 5.4.2.8
   alpha-D-mannose 1-phosphate(2-) ⇌ D-mannopyranose 6-phosphate(2-)  (cytosol)
   Genes: MCA2782

6. Glycine transaminase, EC 2.6.1.4, 2.6.1.44
   2-oxoglutarate + glycine ⇌ L-glutamate + glyoxylate  (cytosol)
   Genes: MCA_RS06920 [MCA1406]

7. Phenylacetate-CoA ligase, EC 6.2.1.30
   AMP + phenylacetyl-CoA(4-) + diphosphate(3-) → ATP + CoA + phenylacetate  (cytosol)
   Genes: MCA_RS05590 [MCA1132]

8. Phosphoglycolate phosphatase, EC 3.1.3.18
   2-phosphonatoglycolate(3-) + H2O → glycolate + phosphate  (cytosol)
   Genes: MCA_RS12655 [MCA2583]

9. Phosphoglucomutase, EC 5.4.2.2, 5.4.2.5, 5.4.2.8
   beta-D-glucose 6-phosphate(2-) ⇌ alpha-D-glucose 1-phosphate(2-)  (cytosol)
   Genes: MCA_RS03015 [MCA0607] or MCA2782

10. Propionate kinase, EC 2.7.2.15
   ATP + propionate → ADP + propanoyl phosphate  (cytosol)
   Genes: MCA_RS07805 [MCA1589]

11. Phosphopentomutase, EC 5.4.2, 5.4.2.2, 5.4.2.7
   alpha-D-ribose 1-phosphate(2-) ⇌ D-ribose 5-phosphate  (cytosol)
   Genes: MCA_RS03015 [MCA0607] or MCA2782

12. Sucrose hydrolyzing enzyme, EC 2.4.1.10, 2.4.1.4, 2.4.1.9
   H2O + sucrose → beta-D-fructofuranose + D-glucopyranose  (cytosol)
   Genes: MCA_RS04630 [MCA0942]

13. UDPglucose 4-epimerase, EC 5.1.3.2
   UDP-D-glucose(2-) → UDP-alpha-D-galactose  (cytosol)
   Genes: MCA_RS03040 [MCA0612] or galE [MCA2451]

14. Cinnamate dioxygenase, EC 1.14.12.19
   (2E)-3-phenylprop-2-enoate + H(+) + NADH(2-) + dioxygen → (2E)-3-(cis-5,6-dihydroxycyclohexa-1,3-dien-1-yl)prop-2-enoate + NAD(+)  (cytosol)
   Genes: MCA_RS04840 [MCA0987]

15. Glycerol dehydrogenase, EC 1.1.1.6
   Glycerol + NAD(+) → glycerone + H(+) + NADH(2-)  (cytosol)

16. Phenylpropanoate Dioxygenase, EC 1.14.12.19
   H(+) + NADH(2-) + dioxygen + 3-phenylpropionate → 3-(cis-5,6-dihydroxycyclohexa-1,3-dienyl)propanoate + NAD(+)  (cytosol)
   Genes: MCA_RS04840 [MCA0987]

Subsystem: Alternate Carbon Metabolism